Tyrosine, Tryptophan, and Phenylalanine Metabolism in an organism or community that the file does not name
Subsystem of P2_C4 (Mvgnu/glyclact), a genome-scale metabolic model of an organism or community that the file does not name. It holds 22 reactions and 29 genes.
The model file names no subsystems; reactions are grouped by the subsystem or pathway that their identifiers have in BiGG, VMH, KEGG or MetaCyc, so a group may be only a fragment of its pathway.

1. 3-deoxy-D-arabino-heptulosonate 7-phosphate synthetase (DDPA), EC 2.5.1.54
   D-Erythrose 4-phosphate + H2O + Phosphoenolpyruvate → 2-Dehydro-3-deoxy-D-arabino-heptonate 7-phosphate + Phosphate  (cytosol)
   Genes: FAMNLECB_00321 or FAMNLECB_01034 or FAMNLECB_04208

2. 3-dehydroquinate synthase (DHQS), EC 4.2.3.4
   2-Dehydro-3-deoxy-D-arabino-heptonate 7-phosphate → 3-Dehydroquinate + Phosphate  (cytosol)
   Genes: FAMNLECB_01495 or FAMNLECB_03404

3. 3-dehydroquinate dehydratase, irreversible (DHQTi), EC 4.2.1.10
   3-Dehydroquinate → 3-Dehydroshikimate + H2O  (cytosol)
   Genes: FAMNLECB_01618 or FAMNLECB_03946 or FAMNLECB_04218

4. Shikimate dehydrogenase (SHK3Dr), EC 1.1.1.25, 1.1.1.282
   3-Dehydroshikimate + H+ + Nicotinamide adenine dinucleotide phosphate - reduced ⇌ Nicotinamide adenine dinucleotide phosphate + Shikimate  (cytosol)
   Genes: FAMNLECB_04571

5. Shikimate kinase (SHKK), EC 2.7.1.71
   ATP + Shikimate → ADP + H+ + Shikimate 5-phosphate  (cytosol)
   Genes: FAMNLECB_00731 or FAMNLECB_01495 or FAMNLECB_03405

6. 3-phosphoshikimate 1-carboxyvinyltransferase (PSCVT), EC 2.5.1.19
   Phosphoenolpyruvate + Shikimate 5-phosphate ⇌ 5-O-(1-Carboxyvinyl)-3-phosphoshikimate + Phosphate  (cytosol)
   Genes: FAMNLECB_00131

7. Chorismate synthase (CHORS), EC 4.2.3.5
   5-O-(1-Carboxyvinyl)-3-phosphoshikimate → Chorismate + Phosphate  (cytosol)
   Genes: FAMNLECB_02853

8. Anthranilate synthase (ANS), EC 4.1.3.27
   Chorismate + L-Glutamine → Anthranilate + L-Glutamate + H+ + Pyruvate  (cytosol)
   Genes: FAMNLECB_00269 or (FAMNLECB_03794 and FAMNLECB_03795)

9. Anthranilate phosphoribosyltransferase (ANPRT), EC 2.4.2.18
   Anthranilate + 5-Phospho-alpha-D-ribose 1-diphosphate → Diphosphate + N-(5-Phospho-D-ribosyl)anthranilate  (cytosol)
   Genes: FAMNLECB_00269 or FAMNLECB_03794

10. Phosphoribosylanthranilate isomerase (irreversible) (PRAIi), EC 5.3.1.24
   N-(5-Phospho-D-ribosyl)anthranilate → 1-(2-Carboxyphenylamino)-1-deoxy-D-ribulose 5-phosphate  (cytosol)
   Genes: FAMNLECB_03793

11. Indole-3-glycerol-phosphate synthase (IGPS), EC 4.1.1.48
   1-(2-Carboxyphenylamino)-1-deoxy-D-ribulose 5-phosphate + H+ → C'-(3-Indolyl)-glycerol 3-phosphate + CO2 + H2O  (cytosol)
   Genes: FAMNLECB_03793

12. Tryptophan synthase (indoleglycerol phosphate) (TRPS1), EC 4.2.1.20
   C'-(3-Indolyl)-glycerol 3-phosphate + L-Serine → Glyceraldehyde 3-phosphate + H2O + L-Tryptophan  (cytosol)
   Genes: FAMNLECB_03792 or (FAMNLECB_03791 and FAMNLECB_03792)

13. Tryptophan synthase (indoleglycerol phosphate) (TRPS3), EC 4.1.2.8, 4.2.1.20
   C'-(3-Indolyl)-glycerol 3-phosphate → Glyceraldehyde 3-phosphate + Indole  (cytosol)
   Genes: FAMNLECB_03792 or (FAMNLECB_03791 and FAMNLECB_03792)

14. Tryptophan synthase (indole) (TRPS2), EC 4.2.1.122, 4.2.1.20
   Indole + L-Serine → H2O + L-Tryptophan  (cytosol)
   Genes: FAMNLECB_03792 or (FAMNLECB_03791 and FAMNLECB_03792)

15. Phenylalanine transaminase (PHETA1), EC 2.6.1.1, 2.6.1.5, 2.6.1.57, 2.6.1.9
   2-Oxoglutarate + L-Phenylalanine ⇌ L-Glutamate + Phenylpyruvate  (cytosol)
   Genes: FAMNLECB_00112 or FAMNLECB_00438 or FAMNLECB_04282 or FAMNLECB_04499

16. Tyrosine transaminase (TYRTA), EC 2.6.1.1, 2.6.1.5, 2.6.1.57, 2.6.1.9
   2-Oxoglutarate + L-Tyrosine ⇌ 3-(4-Hydroxyphenyl)pyruvate + L-Glutamate  (cytosol)
   Genes: FAMNLECB_00112 or FAMNLECB_00438 or FAMNLECB_04282 or FAMNLECB_04499

17. Chorismate mutase (CHORM), EC 5.4.99.5
   Chorismate → Prephenate  (cytosol)
   Genes: FAMNLECB_00502 or FAMNLECB_04209 or FAMNLECB_04211

18. Prephenate dehydrogenase (PPND), EC 1.3.1.12
   Nicotinamide adenine dinucleotide + Prephenate → 3-(4-Hydroxyphenyl)pyruvate + CO2 + Nicotinamide adenine dinucleotide - reduced  (cytosol)
   Genes: FAMNLECB_04209

19. Prephenate dehydratase (PPNDH), EC 4.2.1.51, 4.2.1.91
   H+ + Prephenate → CO2 + H2O + Phenylpyruvate  (cytosol)
   Genes: FAMNLECB_04211

20. Indole 3 pyruvate decarboxylase (INDPYRD), EC 4.1.1.43, 4.1.1.74
   H+ + Indolepyruvate ⇌ CO2 + Indole 3 acetaldehyde  (cytosol)
   Genes: FAMNLECB_02811

21. Aldehyde dehydrogenase  indole 3 acetaldehyde  NADP (ALDD20y), EC 1.2.1.5
   H2O + Indole 3 acetaldehyde + Nicotinamide adenine dinucleotide phosphate → 2 H+ + Indole 3 acetate + Nicotinamide adenine dinucleotide phosphate - reduced  (cytosol)
   Genes: FAMNLECB_02181

22. Phospho-L-tyrosine phosphatase (periplasmic) (TYRPpp)
   H2O + Phosphotyrosine → Phosphate + L-Tyrosine  (periplasm)
   Genes: FAMNLECB_04281